Limonene and pinene degradation in Gluconobacter oxydans (strain 621H)
Subsystem of Path2Models BMID000000140867, a genome-scale metabolic model of Gluconobacter oxydans (strain 621H). It holds 2 reactions and 6 genes.
The model assigns no subsystems; reactions are grouped by the KEGG pathway of their KEGG reaction, so a group may be only a fragment of its pathway. Arrows are two-way because the pipeline did not curate directions.

1. Aldehyde:NAD+ oxidoreductase (MNXR4546_i), EC 1.2.1.3
   H2O + perillyl aldehyde + NAD(+) <=> 2 H(+) + NADH(2-) + perillate  (intracellular)
   Genes: GOX2110

2. 2,6-Dimethyl-5-methylene-3-oxo-heptanoyl-CoA C-acetyltransferase (MNXR60115_i), EC 2.3.1.-
   CoA + 2,6-Dimethyl-5-methylene-3-oxo-heptanoyl-CoA <=> propionyl-CoA(4-) + 3-Isopropylbut-3-enoyl-CoA  (intracellular)
   Genes: GOX0307 or GOX0752 or GOX1539 or GOX2202 or GOX2267

Genes: GOX2110, GOX0307, GOX0752, GOX1539, GOX2202, GOX2267